GCA_000828055.2 (dienerlab/2026_strain_course): L-methionine biosynthesis I
Organism: an organism or community that the file does not name
20 reactions and 10 genes.

1. Succinyl-CoA:L-homoserine O-succinyltransferase, EC 2.3.1.46
   Succinyl-CoA + L-Homoserine => CoA + O-Succinyl-L-homoserine  (cytosol)
   Genes: CP010523_2_4844
   KEGG R01777; MetaNetX MNXR100741

2. O-Succinyl-L-homoserine succinate-lyase (adding cysteine), EC 2.5.1.48
   H+ + Succinate + Cystathionine <=> L-Cysteine + O-Succinyl-L-homoserine  (cytosol)
   Genes: CP010523_2_4978 or CP010523_2_715
   KEGG R02508; MetaNetX MNXR107552

3. L-Cysteine hydrogen-sulfide-lyase (deaminating; pyruvate-forming), EC 4.4.1.13
   H2O + L-Cysteine => H+ + NH3 + Pyruvate + H2S  (cytosol)
   Genes: CP010523_2_1343 or CP010523_2_1351 or CP010523_2_2741 or CP010523_2_3973 or CP010523_2_4978 or CP010523_2_715
   KEGG R00782; MetaNetX MNXR96994

4. L-Cystine L-Cysteine-lyase (deaminating), EC 4.4.1.13
   H2O + L-Cystine <=> NH3 + Pyruvate + Thiocysteine  (cytosol)
   Genes: CP010523_2_1343 or CP010523_2_1351 or CP010523_2_2741 or CP010523_2_3973 or CP010523_2_4978 or CP010523_2_715
   KEGG R02408; MetaNetX MNXR96943

5. O4-succinyl-L-homoserine:hydrogen sulfide S-(3-amino-3-carboxypropyl)transferase, EC 2.5.1.48
   H2S + O-Succinyl-L-homoserine <=> Succinate + Homocysteine  (cytosol)
   Genes: CP010523_2_4978 or CP010523_2_715
   KEGG R01288; MetaNetX MNXR104382

6. O4-succinyl-L-homoserine:L-selenocysteine Se-(3-amino-3-carboxypropyl)transferase, EC 2.5.1.48
   Selenocysteine + O-Succinylhomoserine <=> H+ + Succinate + Selenocystathionine  (cytosol)
   Genes: CP010523_2_4978 or CP010523_2_715

7. O-Succinyl-L-homoserine succinate-lyase (adding cysteine), EC 2.5.1.48
   L-Cysteine + O-Succinyl-L-homoserine <=> H+ + Succinate + (2R)-2-azaniumyl-4-{[(2R)-2-azaniumyl-2-carboxylatoethyl]sulfanyl}butanoate  (cytosol)
   Genes: CP010523_2_4978 or CP010523_2_715

8. L-cystathionine L-homocysteine-lyase (deaminating; pyruvate-forming), EC 4.4.1.13
   H2O + (2R)-2-azaniumyl-4-{[(2R)-2-azaniumyl-2-carboxylatoethyl]sulfanyl}butanoate => NH3 + Pyruvate + Homocysteine  (cytosol)
   Genes: CP010523_2_2741 or CP010523_2_4978 or CP010523_2_700 or CP010523_2_715

9. 5-Methyltetrahydrofolate:L-homocysteine S-methyltransferase, EC 2.1.1.13
   Homocysteine + 5-Methyltetrahydrofolate => L-Methionine + Tetrahydrofolate  (cytosol)
   Genes: CP010523_2_4839
   KEGG R00946; MetaNetX MNXR101481

10. 5-Methyltetrahydropteroyltri-L-glutamate:L-homocysteine S-methyltransferase, EC 2.1.1.14
   Homocysteine + 5-Methyltetrahydropteroyltri-L-glutamate => L-Methionine + Tetrahydropteroyltri-L-glutamate  (cytosol)
   Genes: CP010523_2_4899
   KEGG R04405; MetaNetX MNXR101555

11. 5-methyltetrahydropteroyltri-L-glutamate:L-selenohomocysteine Se-methyltransferase, EC 2.1.1.13
   5-Methyltetrahydropteroyltri-L-glutamate + Selenohomocysteine <=> Tetrahydropteroyltri-L-glutamate + Selenomethionine  (cytosol)
   Genes: CP010523_2_4839 or CP010523_2_4899

12. Selenocystathionine L-homocysteine-lyase (deaminating), EC 4.4.1.13
   H2O + Selenocystathionine => NH3 + Pyruvate + Selenohomocysteine  (cytosol)
   Genes: CP010523_2_2741 or CP010523_2_4978 or CP010523_2_700 or CP010523_2_715
   KEGG R04941; MetaNetX MNXR104316

13. O-Acetylhomoserine succinate-lyase (adding cysteine), EC 2.5.1.48
   Selenocysteine + O-Acetylhomoserine <=> H+ + Acetate + Selenocystathionine  (cytosol)
   Genes: CP010523_2_4978 or CP010523_2_715

14. O-Acetyl-L-homoserine succinate-lyase (adding cysteine), EC 2.5.1.48
   O-Acetyl-L-homoserine + L-Cysteine <=> H+ + Acetate + Cystathionine  (cytosol)
   Genes: CP010523_2_4978 or CP010523_2_715

15. Cystathionine L-homocysteine-lyase (deaminating), EC 4.4.1.13
   H2O + Cystathionine => NH3 + Pyruvate + Homocysteine  (cytosol)
   Genes: CP010523_2_2741 or CP010523_2_4978 or CP010523_2_700 or CP010523_2_715

16. O-phosphorylhomoserine:selenocysteine Se-(3-amino-3-carboxypropyl)transferase, EC 2.5.1.48
   Selenocysteine + O-Phosphorylhomoserine <=> Phosphate + H+ + Selenocystathionine  (cytosol)
   Genes: CP010523_2_4978 or CP010523_2_715
   KEGG R04944; MetaNetX MNXR109239

17. O-succinylhomoserine lyase (methanethiol), EC 2.5.1.48
   MTTL + O-Succinyl-L-homoserine => H+ + L-Methionine + Succinate  (cytosol)
   Genes: CP010523_2_4978 or CP010523_2_715

18. S-Alkyl-L-cysteine alkylthiol-lyase (deaminating), EC 4.4.1.13
   H2O + H+ + S-Alkyl-L-cysteine => NH3 + Pyruvate + Alkyl thiol  (cytosol)
   Genes: CP010523_2_2741 or CP010523_2_4978 or CP010523_2_700 or CP010523_2_715
   KEGG R02953; MetaNetX MNXR107849

19. RS-CH2-CH(NH3+)COO- thiol-lyase (deaminating), EC 4.4.1.13
   H2O + H+ + S-Aryl-L-cysteine => NH3 + Pyruvate + RSH  (cytosol)
   Genes: CP010523_2_2741 or CP010523_2_4978 or CP010523_2_700 or CP010523_2_715
   KEGG R03528; MetaNetX MNXR108231

20. O-phosphorylhomoserine:selenocysteine Se-(3-amino-3-carboxypropyl)transferase, EC 2.5.1.48
   O-Phospho-L-homoserine + Selenocysteine => Phosphate + Selenocystathionine  (cytosol)
   Genes: CP010523_2_4978 or CP010523_2_715

Genes: CP010523_2_1343, CP010523_2_1351, CP010523_2_2741, CP010523_2_3973, CP010523_2_4978, CP010523_2_715, CP010523_2_4839, CP010523_2_700, CP010523_2_4844, CP010523_2_4899